Glutamate metabolism in Vibrio parahaemolyticus RIMD 2210633
Subsystem of EMBL GEMs Vibrio parahaemolyticus RIMD 2210633, a genome-scale metabolic model of Vibrio parahaemolyticus RIMD 2210633. It holds 5 reactions and 13 genes.
The model file names no subsystems; reactions are grouped by the subsystem or pathway that their identifiers have in BiGG, VMH, KEGG or MetaCyc, so a group may be only a fragment of its pathway.

- L-Glutamine + H2O -> L-Glutamate + Ammonium in the periplasm. Glutaminase (EC 6.3.5.5), encoded by NP_798532.1 or NP_799884.1.
- ATP + L-Glutamate + Ammonium -> ADP + L-Glutamine + H+ + Phosphate in the cytosol. Glutamine synthetase (EC 6.3.1.2), encoded by NP_796500.1 or NP_798160.1.
- L-Glutamine + H2O -> L-Glutamate + Ammonium in the cytosol. Glutaminase (EC 6.3.5.5), encoded by NP_798254.1 or NP_799002.1 or NP_799884.1.
- L-Glutamate + H2O + NAD+ -> 2-Oxoglutarate + H+ + NADH + Ammonium in the cytosol. Glutamate dehydrogenase  NAD (EC 1.4.1.4), encoded by NP_797981.1.
- 2-Oxoglutarate + L-Glutamine + H+ + NADPH -> 2 L-Glutamate + NADP+ in the cytosol. Glutamate synthase (NADPH) (EC 1.4.1.13), encoded by (NP_796860.1 and NP_796861.1) or (NP_796862.1 and NP_796863.1) or (NP_797578.1 and NP_800276.1).